Pathway: Flagellar assembly - Chlamydia psittaci VS225
KEGG pathway cpsv02040
Organism: Chlamydia psittaci VS225 (Prokaryotes > Bacteria > Chlamydiota > Chlamydia)
Derived from the reference map by orthology, which does not show that the pathway is active here.
Class: Cellular Processes > Cell motility

## Genes
B600_1033: type III secretion flagellar biosynthesis M-ring protein [K02409]
fliH (B600_1034): type III secretory flagellar biosynthesis [K02411]
B600_1035: type III secretion apparatus H+-transporting two-sector ATPase [K02412; EC 7.4.2.8]
B600_0047: hypothetical protein [K02417]
B600_0502: FHIPEP family protein [K02400]
sigA (B600_1143): RNA polymerase sigma factor rpoD [K03086]
rpoN (B600_1127): RNA polymerase sigma-54 factor [K03092]
B600_0503: RNA polymerase sigma factor, FliA/WhiG family protein [K02405]
